Path2Models BMID000000140361: Naphthalene degradation
Organism: Leptospira interrogans serogroup Icterohaemorrhagiae serovar copenhageni (strain Fiocruz L1-130)
2 reactions and 5 genes.
The model assigns no subsystems; reactions are grouped by the KEGG pathway of their KEGG reaction, so a group may be only a fragment of its pathway. Arrows are two-way because the pipeline did not curate directions.

reaction | equation | compartment | EC | gene rule | PMID
1-hydroxymethylnaphthalene:NAD+ oxidoreductase | H(+) + NADH(2-) + 1-naphthaldehyde ⇌ (1-naphthyl)methanol + NAD(+) | intracellular | 1.1.1.1 | LIC_RS01450 [LIC10282] or LIC_RS04180 [LIC10809] or LIC_RS06965 [LIC11357] or LIC_RS23135 [LIC11586] or LIC_RS11060 [LIC12166] | -
(2-naphthyl)methanol:NAD+ oxidoreductase | H(+) + NADH(2-) + 2-naphthaldehyde ⇌ (2-naphthyl)methanol + NAD(+) | intracellular | 1.1.1.1, 1.1.1.90 | LIC_RS01450 [LIC10282] or LIC_RS04180 [LIC10809] or LIC_RS06965 [LIC11357] or LIC_RS23135 [LIC11586] or LIC_RS11060 [LIC12166] | -